Oleispira_sp_MAG_04_testmultiplegenomes (TheMEMOLab/SalmonMicrobialGenomeAtlas_SMGA): Pyrimidine metabolism
Organism: an organism or community that the file does not name
38 reactions and 28 genes.
The model file names no subsystems; reactions are grouped by the subsystem or pathway that their identifiers have in BiGG, VMH, KEGG or MetaCyc, so a group may be only a fragment of its pathway.

1. ATP 2 deoxy 5 hydroxymethylcytidine 5 diphosphate phosphotransferase (R_rxn00107), EC 2.7.4.6
   ATP + 2do5hmc5dp → ADP + 2do5hmc5tp  (cytosol)
   Genes: Oleispira_sp._MAG_04__testmultiplegenomes.RAST.CDS.3334

2. UDP phosphohydrolase (R_rxn00116), EC 3.6.1.5, 3.6.1.6
   H2O + UDP → 2 H+ + Phosphate + UMP  (cytosol)
   Genes: Oleispira_sp._MAG_04__testmultiplegenomes.RAST.CDS.280

3. ATP UMP phosphotransferase (R_rxn00119), EC 2.7.4.14, 2.7.4.22, 2.7.4.4
   ATP + H+ + UMP ⇌ ADP + UDP  (cytosol)
   Genes: Oleispira_sp._MAG_04__testmultiplegenomes.RAST.CDS.2261

4. Uridine 5 monophosphate phosphohydrolase (R_rxn00708), EC 3.1.3.5
   H2O + UMP → Phosphate + Uridine  (cytosol)
   Genes: Oleispira_sp._MAG_04__testmultiplegenomes.RAST.CDS.3174 or Oleispira_sp._MAG_04__testmultiplegenomes.RAST.CDS.419

5. ATP UDP phosphotransferase (R_rxn00117), EC 2.7.4.6
   ATP + UDP ⇌ ADP + UTP  (cytosol)
   Genes: Oleispira_sp._MAG_04__testmultiplegenomes.RAST.CDS.3334

6. UTP ammonia ligase ADP forming (R_rxn00410), EC 6.3.4.2
   ATP + Ammonium + UTP → 2 H+ + ADP + Phosphate + CTP  (cytosol)
   Genes: Oleispira_sp._MAG_04__testmultiplegenomes.RAST.CDS.425

7. CTP diphosphohydrolase diphosphate forming (R_rxn00367), EC 3.6.1.-, 3.6.1.65, 3.6.1.8
   H2O + CTP → 2 H+ + Diphosphate + CMP  (cytosol)
   Genes: Oleispira_sp._MAG_04__testmultiplegenomes.RAST.CDS.3352

8. CTP aminohydrolase (R_rxn00407), EC 3.5.4.13
   H2O + H+ + CTP → Ammonium + UTP  (cytosol)
   Genes: Oleispira_sp._MAG_04__testmultiplegenomes.RAST.CDS.3428

9. UTP L glutamine amido ligase ADP forming (R_rxn00412), EC 6.3.4.2
   ATP + H2O + L-Glutamine + UTP → 2 H+ + ADP + Phosphate + L-Glutamate + CTP  (cytosol)
   Genes: Oleispira_sp._MAG_04__testmultiplegenomes.RAST.CDS.425

10. ATP CDP phosphotransferase (R_rxn00409), EC 2.7.4.6
   ATP + CDP ⇌ ADP + CTP  (cytosol)
   Genes: Oleispira_sp._MAG_04__testmultiplegenomes.RAST.CDS.3334

11. Uridine triphosphate pyrophosphohydrolase (R_rxn00463), EC 3.6.1.19, 3.6.1.8
   H2O + UTP → 2 H+ + Diphosphate + UMP  (cytosol)
   Genes: Oleispira_sp._MAG_04__testmultiplegenomes.RAST.CDS.3352

12. Cytidine 5 monophosphate phosphoribohydrolase (R_rxn00362), EC 3.2.2.10
   H2O + CMP ⇌ Alpha-D-Ribose 5-phosphate + Cytosine  (cytosol)
   Genes: Oleispira_sp._MAG_04__testmultiplegenomes.RAST.CDS.773

13. Cytidine 5 monophosphate phosphohydrolase (R_rxn00363), EC 3.1.3.5, 3.1.3.91
   H2O + CMP → Phosphate + Cytidine  (cytosol)
   Genes: Oleispira_sp._MAG_04__testmultiplegenomes.RAST.CDS.3174 or Oleispira_sp._MAG_04__testmultiplegenomes.RAST.CDS.419

14. ATP CMP phosphotransferase (R_rxn00364), EC 2.7.4.14, 2.7.4.25
   ATP + H+ + CMP ⇌ ADP + CDP  (cytosol)
   Genes: Oleispira_sp._MAG_04__testmultiplegenomes.RAST.CDS.2236

15. CDP phosphohydrolase (R_rxn00366), EC 3.6.1.5, 3.6.1.6
   H2O + CDP → 2 H+ + Phosphate + CMP  (cytosol)
   Genes: Oleispira_sp._MAG_04__testmultiplegenomes.RAST.CDS.280

16. 2 Deoxycytidine diphosphate oxidized thioredoxin 2 oxidoreductase (R_rxn06076), EC 1.17.4.1
   CDP + Reduced thioredoxin → H2O + DCDP + Oxidized thioredoxin  (cytosol)
   Genes: Oleispira_sp._MAG_04__testmultiplegenomes.RAST.CDS.910 or Oleispira_sp._MAG_04__testmultiplegenomes.RAST.CDS.1673 or Oleispira_sp._MAG_04__testmultiplegenomes.RAST.CDS.1672

17. ATP dCMP phosphotransferase (R_rxn01219), EC 2.7.4.14, 2.7.4.25
   ATP + H+ + DCMP ⇌ ADP + DCDP  (cytosol)
   Genes: Oleispira_sp._MAG_04__testmultiplegenomes.RAST.CDS.2236

18. ATP dCDP phosphotransferase (R_rxn01673), EC 2.7.4.6
   ATP + DCDP ⇌ ADP + DCTP  (cytosol)
   Genes: Oleispira_sp._MAG_04__testmultiplegenomes.RAST.CDS.3334

19. dCTP aminohydrolase (R_rxn01672), EC 3.5.4.13
   H2O + H+ + DCTP → Ammonium + DUTP  (cytosol)
   Genes: Oleispira_sp._MAG_04__testmultiplegenomes.RAST.CDS.3428

20. dUTP nucleotidohydrolase (R_rxn01519), EC 3.6.1.19, 3.6.1.23
   H2O + DUTP → 2 H+ + Diphosphate + DUMP  (cytosol)
   Genes: Oleispira_sp._MAG_04__testmultiplegenomes.RAST.CDS.3199

21. ATP dUMP phosphotransferase (R_rxn01517), EC 2.7.4.4, 2.7.4.9
   ATP + H+ + DUMP ⇌ ADP + DUDP  (cytosol)
   Genes: Oleispira_sp._MAG_04__testmultiplegenomes.RAST.CDS.1267

22. ATP dUDP phosphotransferase (R_rxn01678), EC 2.7.4.6
   ATP + DUDP ⇌ ADP + DUTP  (cytosol)
   Genes: Oleispira_sp._MAG_04__testmultiplegenomes.RAST.CDS.3334

23. 5 10 Methylenetetrahydrofolate dUMP C methyltransferase (R_rxn01520), EC 2.1.1.45
   5,10-Methylenetetrahydrofolate + DUMP → 7,8-Dihydrofolate + DTMP  (cytosol)
   Genes: Oleispira_sp._MAG_04__testmultiplegenomes.RAST.CDS.3089

24. Thymidylate 5 phosphohydrolase (R_rxn01145), EC 3.1.3.35, 3.1.3.5
   H2O + DTMP → Phosphate + Thymidine  (cytosol)
   Genes: Oleispira_sp._MAG_04__testmultiplegenomes.RAST.CDS.3174 or Oleispira_sp._MAG_04__testmultiplegenomes.RAST.CDS.419

25. ATP dTMP phosphotransferase (R_rxn01513), EC 2.7.4.12, 2.7.4.13, 2.7.4.9
   ATP + H+ + DTMP ⇌ ADP + DTDP  (cytosol)
   Genes: Oleispira_sp._MAG_04__testmultiplegenomes.RAST.CDS.1267

26. ATP dTDP phosphotransferase (R_rxn01512), EC 2.7.4.6
   ATP + DTDP ⇌ ADP + DTTP  (cytosol)
   Genes: Oleispira_sp._MAG_04__testmultiplegenomes.RAST.CDS.3334

27. 2 Deoxyuridine 5 monophosphate phosphohydrolase (R_rxn01521), EC 3.1.3.5
   H2O + DUMP → Phosphate + Deoxyuridine  (cytosol)
   Genes: Oleispira_sp._MAG_04__testmultiplegenomes.RAST.CDS.419 or Oleispira_sp._MAG_04__testmultiplegenomes.RAST.CDS.419 or Oleispira_sp._MAG_04__testmultiplegenomes.RAST.CDS.3174

28. hydrogen carbonate L glutamine amido ligase ADP forming carbamate phosphorylating (R_rxn00414), EC 6.3.5.5
   2 ATP + H2O + L-Glutamine + Bicarbonate → 2 H+ + 2 ADP + Phosphate + L-Glutamate + Carbamoyl phosphate  (cytosol)
   Genes: Oleispira_sp._MAG_04__testmultiplegenomes.RAST.CDS.1362 and Oleispira_sp._MAG_04__testmultiplegenomes.RAST.CDS.1361

29. carbamoyl phosphate L aspartate carbamoyltransferase (R_rxn01018), EC 2.1.3.2
   Carbamoyl phosphate + L-Aspartate → H+ + Phosphate + N-Carbamoyl-L-aspartate  (cytosol)
   Genes: Oleispira_sp._MAG_04__testmultiplegenomes.RAST.CDS.3154

30. S dihydroorotate amidohydrolase (R_rxn01465), EC 3.5.2.3
   H2O + dhor_S ⇌ H+ + N-Carbamoyl-L-aspartate  (cytosol)
   Genes: Oleispira_sp._MAG_04__testmultiplegenomes.RAST.CDS.1655 or Oleispira_sp._MAG_04__testmultiplegenomes.RAST.CDS.3155

31. UMP diphosphate phospho alpha D ribosyltransferase (R_rxn00711), EC 2.4.2.9
   5-Phospho-alpha-D-ribose 1-diphosphate + Uracil → H+ + Diphosphate + UMP  (cytosol)
   Genes: Oleispira_sp._MAG_04__testmultiplegenomes.RAST.CDS.2874 and Oleispira_sp._MAG_04__testmultiplegenomes.RAST.CDS.3153

32. 2 Deoxycytidine 5 monophosphate phosphohydrolase (R_rxn01218), EC 3.1.3.-, 3.1.3.5
   H2O + DCMP → Phosphate + Deoxycytidine  (cytosol)
   Genes: Oleispira_sp._MAG_04__testmultiplegenomes.RAST.CDS.419 or Oleispira_sp._MAG_04__testmultiplegenomes.RAST.CDS.3174

33. Orotidine 5 phosphate diphosphate phospho alpha D ribosyl transferase (R_rxn01362), EC 2.4.2.10
   5-Phospho-alpha-D-ribose 1-diphosphate + Orotate → H+ + Diphosphate + Orotidine 5'-phosphate  (cytosol)
   Genes: Oleispira_sp._MAG_04__testmultiplegenomes.RAST.CDS.3204

34. orotidine 5 phosphate carboxy lyase UMP forming (R_rxn00710), EC 4.1.1.23
   H+ + Orotidine 5'-phosphate → CO2 + UMP  (cytosol)
   Genes: Oleispira_sp._MAG_04__testmultiplegenomes.RAST.CDS.2241

35. 2 3 Cyclic UMP 3 nucleotidohydrolase (R_rxn02522), EC 3.1.4.16
   H2O + 2',3'-Cyclic UMP → H+ + 3 UMP  (cytosol)
   Genes: Oleispira_sp._MAG_04__testmultiplegenomes.RAST.CDS.3913

36. 2 3 Cyclic CMP 3 nucleotidohydrolase (R_rxn02762), EC 3.1.4.16
   H2O + 2',3'-Cyclic CMP → H+ + 3 CMP  (cytosol)
   Genes: Oleispira_sp._MAG_04__testmultiplegenomes.RAST.CDS.3913

37. NADPH oxidized thioredoxin oxidoreductase (R_rxn05289), EC 1.6.4.5, 1.8.1.9
   NADP+ + Reduced thioredoxin → H+ + NADPH + Oxidized thioredoxin  (cytosol)
   Genes: Oleispira_sp._MAG_04__testmultiplegenomes.RAST.CDS.3616 or Oleispira_sp._MAG_04__testmultiplegenomes.RAST.CDS.3654

38. 2 Deoxyuridine 5 diphosphate oxidized thioredoxin 2 oxidoreductase (R_rxn06075), EC 1.17.4.1
   UDP + Reduced thioredoxin → H2O + DUDP + Oxidized thioredoxin  (cytosol)
   Genes: Oleispira_sp._MAG_04__testmultiplegenomes.RAST.CDS.910 or Oleispira_sp._MAG_04__testmultiplegenomes.RAST.CDS.1673 or Oleispira_sp._MAG_04__testmultiplegenomes.RAST.CDS.1672